Arachidonic acid metabolism in Neisseria gonorrhoeae (strain NCCP11945)
Subsystem of Path2Models BMID000000141723, a genome-scale metabolic model of Neisseria gonorrhoeae (strain NCCP11945). It holds 2 reactions and 2 genes.
The model assigns no subsystems; reactions are grouped by the KEGG pathway of their KEGG reaction, so a group may be only a fragment of its pathway. Arrows are two-way because the pipeline did not curate directions.

reaction | equation | compartment | EC | gene rule | PMID
Phosphatidylcholine 2-acylhydrolase | arachidonate + 1-acylglycerophosphocholine <-> a 1,2-diacyl-sn-glycero-3-phosphocholine + H2O | intracellular | 3.1.1.4 | NGK_1764 | -
(5-Glutamyl)-peptide:amino-acid 5-glutamyltransferase | H(+) + an L-amino acid + leukotriene C4 <-> 5-L-glutamyl amino acid + leukotriene D4 | intracellular | 2.3.2.2 | NGK_0941 | -

Genes: NGK_1764, NGK_0941